# De Novo Triacylglycerol Biosynthesis TG(15:0/22:2(13Z,16Z)/22:6(4Z,7Z,10Z,13Z,16Z,19Z)) (SMP0073847, PW074863)

Organism: Bos taurus
Category: Metabolite Pathway / Metabolic
Propagated by homology from SMP0017405

## Description
A triglyceride (TG, triacylglycerol, TAG, or triacylglyceride) is an ester derived from glycerol and three fatty acids. Triglycerides are the main constituents of body fat in humans and other animals, as well as vegetable fat. They are also present in the blood to enable the bidirectional transference of adipose fat and blood glucose from the liver, and are a major component of human skin oils (Wikipedia). De novo biosynthesis of triglycerides is also known as the phosphatidic acid pathway, and it is mainly associated with the liver and adipose tissue. All membrane-localized enzymes are coloured dark green in the image. First, dihydroxyacetone phosphate (or glycerone phosphate) from glycolysis is used by the cytosolic enzyme glycerol-3-phosphate dehydrogenase [NAD(+)] to synthesize sn-glycerol 3-phosphate. Second, the mitochondrial outer membrane enzyme glycerol-3-phosphate acyltransferase esterifies an acyl-group to the sn-1 position of sn-glycerol 3-phosphate to form 1-acyl-sn-glycerol 3-phosphate (lysophosphatidic acid or LPA). The next three steps are localized to the endoplasmic reticulum membrane. The enzyme 1-acyl-sn-glycerol-3-phosphate acyltransferase converts LPA into phosphatidic acid (1,2-diacyl-sn-glycerol 3-phosphate) by esterifying an acyl-group to the sn-2 position of the glycerol backbone. Next, magnesium-dependent phosphatidate phosphatase catalyzes the conversion of phosphatidic acid into diacylglycerol. Last, the enzyme diacylglycerol O-acyltransferase synthesizes triacylglycerol from diacylglycerol and a fatty acyl-CoA.

## Steps
1. NADH + Dihydroxyacetone phosphate + Hydrogen Ion => NAD + Glycerol 3-phosphate; catalysed by Glycerol-3-phosphate dehydrogenase [NAD(+)], cytoplasmic (GPD1)
2. Pentadecanoyl-CoA + Glycerol 3-phosphate => Coenzyme A + LPA(15:0/0:0); catalysed by Dihydroxyacetone phosphate acyltransferase (GNPAT)
3. Transport: LPA(15:0/0:0) [Mitochondrial Outer Membrane] => LPA(15:0/0:0) [Endoplasmic Reticulum Membrane]
4. LPA(15:0/0:0) + Docosadienoyl-CoA => Coenzyme A + PA(15:0/22:2(13Z,16Z)); catalysed by 1-acyl-sn-glycerol-3-phosphate acyltransferase alpha (AGPAT1)
5. Water + PA(15:0/22:2(13Z,16Z)) => DG(15:0/22:2(13Z,16Z)/0:0) + Phosphate; catalysed by Lipin 1 (LPIN1)
6. Docosahexaenoyl-CoA + DG(15:0/22:2(13Z,16Z)/0:0) => Coenzyme A + TG(15:0/22:2(13Z,16Z)/22:6(4Z,7Z,10Z,13Z,16Z,19Z)); catalysed by Diacylglycerol O-acyltransferase 1 (DGAT1)

## Linked pathways
Glycolysis via Dihydroxyacetone phosphate

## Proteins
Glycerol-3-phosphate dehydrogenase [NAD(+)], cytoplasmic (GPD1, Q5EA88); Dihydroxyacetone phosphate acyltransferase (GNPAT, A4IF87); Lipin 1 (LPIN1, E1BPE8); Diacylglycerol O-acyltransferase 1 (DGAT1, Q8MK44); 1-acyl-sn-glycerol-3-phosphate acyltransferase alpha (AGPAT1, Q95JH2)

## Metabolites
Coenzyme A; DG(15:0/22:2(13Z,16Z)/0:0); Dihydroxyacetone phosphate; Docosadienoyl-CoA; Docosahexaenoyl-CoA; Glycerol 3-phosphate; Hydrogen Ion; LPA(15:0/0:0); NAD; NADH; PA(15:0/22:2(13Z,16Z)); Pentadecanoyl-CoA; Phosphate; TG(15:0/22:2(13Z,16Z)/22:6(4Z,7Z,10Z,13Z,16Z,19Z)); Water

## References
PMID 8944226, PMID 16305752, PMID 11860120, PMID 19393038, PMID 11827942, PMID 12077321